# Fatty acid metabolism - Pyrenophora tritici-repentis
KEGG pathway ptrr01212
Organism: Pyrenophora tritici-repentis (Eukaryotes > Fungi > Ascomycetes > Dothideomycetes)
The steps and any description are KEGG's general ones. This genome's genes are matched to them by orthology.
Class: Pathway map

[Fatty acid biosynthesis, elongation (module M00083, complete in this genome)]
1) Acetyl-[acyl-carrier protein] + Malonyl-[acyl-carrier protein] => Acetoacetyl-[acp]. Acetyl-[acyl-carrier protein] + Malonyl-[acyl-carrier protein] <=> Acetoacetyl-[acp] + CO2 + Acyl-carrier protein (R04355, EC 2.3.1.179, 2.3.1.86). Catalysed by fatty acid synthase subunit alpha, fungi type: PtrM4_150040 (6346535), PtrM4_035860 (6347387), PtrM4_100560 (6350338); 3-oxoacyl-[acyl-carrier-protein] synthase II: PtrM4_130040 (6348005).
2) Acetoacetyl-[acp] => (3R)-3-Hydroxybutanoyl-[acyl-carrier protein]. (3R)-3-Hydroxybutanoyl-[acyl-carrier protein] + NADP+ <=> Acetoacetyl-[acp] + NADPH + H+ (R04533, EC 1.1.1.100, 2.3.1.86). Catalysed by 3-oxoacyl-[acyl-carrier protein] reductase: PtrM4_047470 (6344539), PtrM4_150820 (6346466), PtrM4_035110 (6347319), PtrM4_083210 (6348362); fatty acid synthase subunit alpha, fungi type: PtrM4_150040, PtrM4_035860, PtrM4_100560.
3) (3R)-3-Hydroxybutanoyl-[acyl-carrier protein] => But-2-enoyl-[acyl-carrier protein]. (3R)-3-Hydroxybutanoyl-[acyl-carrier protein] <=> But-2-enoyl-[acyl-carrier protein] + H2O (R04428, EC 2.3.1.86). Catalysed by fatty acid synthase subunit beta, fungi type: PtrM4_150030 (6346536), PtrM4_035850 (6347386).
4) But-2-enoyl-[acyl-carrier protein] => Butyryl-[acp]. Butyryl-[acp] + NADP+ <=> But-2-enoyl-[acyl-carrier protein] + NADPH + H+ (R04430, EC 2.3.1.86, 1.3.1.-). Catalysed by fatty acid synthase subunit beta, fungi type: PtrM4_150030, PtrM4_035850; mitochondrial enoyl-[acyl-carrier protein] reductase / trans-2-enoyl-CoA reductase: PtrM4_147380 (6346770).
5) Butyryl-[acp] + Malonyl-[acyl-carrier protein] => 3-Oxohexanoyl-[acp]. Butyryl-[acp] + Malonyl-[acyl-carrier protein] <=> 3-Oxohexanoyl-[acp] + CO2 + Acyl-carrier protein (R04952, EC 2.3.1.179, 2.3.1.86). Catalysed by fatty acid synthase subunit alpha, fungi type: PtrM4_150040, PtrM4_035860, PtrM4_100560; 3-oxoacyl-[acyl-carrier-protein] synthase II: PtrM4_130040.
6) 3-Oxohexanoyl-[acp] => (3R)-3-Hydroxyhexanoyl-[acyl-carrier protein]. (3R)-3-Hydroxyhexanoyl-[acyl-carrier protein] + NADP+ <=> 3-Oxohexanoyl-[acp] + NADPH + H+ (R04953, EC 1.1.1.100, 2.3.1.86). Catalysed by 3-oxoacyl-[acyl-carrier protein] reductase: PtrM4_047470, PtrM4_150820, PtrM4_035110, PtrM4_083210; fatty acid synthase subunit alpha, fungi type: PtrM4_150040, PtrM4_035860, PtrM4_100560.
7) (3R)-3-Hydroxyhexanoyl-[acyl-carrier protein] => trans-Hex-2-enoyl-[acp]. (3R)-3-Hydroxyhexanoyl-[acyl-carrier protein] <=> trans-Hex-2-enoyl-[acp] + H2O (R04954, EC 2.3.1.86). Catalysed by fatty acid synthase subunit beta, fungi type: PtrM4_150030, PtrM4_035850.
8) trans-Hex-2-enoyl-[acp] => Hexanoyl-[acp]. Hexanoyl-[acp] + NADP+ <=> trans-Hex-2-enoyl-[acp] + NADPH + H+ (R04956, EC 2.3.1.86, 1.3.1.-). Catalysed by fatty acid synthase subunit beta, fungi type: PtrM4_150030, PtrM4_035850; mitochondrial enoyl-[acyl-carrier protein] reductase / trans-2-enoyl-CoA reductase: PtrM4_147380.
9) Hexanoyl-[acp] + Malonyl-[acyl-carrier protein] => 3-Oxooctanoyl-[acp]. Hexanoyl-[acp] + Malonyl-[acyl-carrier protein] <=> 3-Oxooctanoyl-[acp] + CO2 + Acyl-carrier protein (R04957, EC 2.3.1.179, 2.3.1.86). Catalysed by fatty acid synthase subunit alpha, fungi type: PtrM4_150040, PtrM4_035860, PtrM4_100560; 3-oxoacyl-[acyl-carrier-protein] synthase II: PtrM4_130040.
10) 3-Oxooctanoyl-[acp] => (3R)-3-Hydroxyoctanoyl-[acyl-carrier protein]. (3R)-3-Hydroxyoctanoyl-[acyl-carrier protein] + NADP+ <=> 3-Oxooctanoyl-[acp] + NADPH + H+ (R04536, EC 1.1.1.100, 2.3.1.86). Catalysed by 3-oxoacyl-[acyl-carrier protein] reductase: PtrM4_047470, PtrM4_150820, PtrM4_035110, PtrM4_083210; fatty acid synthase subunit alpha, fungi type: PtrM4_150040, PtrM4_035860, PtrM4_100560.
11) (3R)-3-Hydroxyoctanoyl-[acyl-carrier protein] => trans-Oct-2-enoyl-[acp]. (3R)-3-Hydroxyoctanoyl-[acyl-carrier protein] <=> trans-Oct-2-enoyl-[acp] + H2O (R04537, EC 2.3.1.86). Catalysed by fatty acid synthase subunit beta, fungi type: PtrM4_150030, PtrM4_035850.
12) trans-Oct-2-enoyl-[acp] => Octanoyl-[acp]. Octanoyl-[acp] + NADP+ <=> trans-Oct-2-enoyl-[acp] + NADPH + H+ (R04959, EC 2.3.1.86, 1.3.1.-). Catalysed by fatty acid synthase subunit beta, fungi type: PtrM4_150030, PtrM4_035850; mitochondrial enoyl-[acyl-carrier protein] reductase / trans-2-enoyl-CoA reductase: PtrM4_147380.
13) Octanoyl-[acp] + Malonyl-[acyl-carrier protein] => 3-Oxodecanoyl-[acp]. Octanoyl-[acp] + Malonyl-[acyl-carrier protein] <=> 3-Oxodecanoyl-[acp] + CO2 + Acyl-carrier protein (R04960, EC 2.3.1.179, 2.3.1.86). Catalysed by fatty acid synthase subunit alpha, fungi type: PtrM4_150040, PtrM4_035860, PtrM4_100560; 3-oxoacyl-[acyl-carrier-protein] synthase II: PtrM4_130040.
14) 3-Oxodecanoyl-[acp] => (3R)-3-Hydroxydecanoyl-[acyl-carrier protein]. (3R)-3-Hydroxydecanoyl-[acyl-carrier protein] + NADP+ <=> 3-Oxodecanoyl-[acp] + NADPH (R04534, EC 1.1.1.100, 2.3.1.86). Catalysed by 3-oxoacyl-[acyl-carrier protein] reductase: PtrM4_047470, PtrM4_150820, PtrM4_035110, PtrM4_083210; fatty acid synthase subunit alpha, fungi type: PtrM4_150040, PtrM4_035860, PtrM4_100560.
15) (3R)-3-Hydroxydecanoyl-[acyl-carrier protein] => trans-Dec-2-enoyl-[acp]. (3R)-3-Hydroxydecanoyl-[acyl-carrier protein] <=> trans-Dec-2-enoyl-[acp] + H2O (R04535, EC 2.3.1.86). Catalysed by fatty acid synthase subunit beta, fungi type: PtrM4_150030, PtrM4_035850.
16) trans-Dec-2-enoyl-[acp] => Decanoyl-[acp]. Decanoyl-[acp] + NADP+ <=> trans-Dec-2-enoyl-[acp] + NADPH + H+ (R04962, EC 2.3.1.86, 1.3.1.-). Catalysed by fatty acid synthase subunit beta, fungi type: PtrM4_150030, PtrM4_035850; mitochondrial enoyl-[acyl-carrier protein] reductase / trans-2-enoyl-CoA reductase: PtrM4_147380.
17) Decanoyl-[acp] + Malonyl-[acyl-carrier protein] => 3-Oxododecanoyl-[acp]. Decanoyl-[acp] + Malonyl-[acyl-carrier protein] <=> 3-Oxododecanoyl-[acp] + CO2 + Acyl-carrier protein (R04963, EC 2.3.1.179, 2.3.1.86). Catalysed by fatty acid synthase subunit alpha, fungi type: PtrM4_150040, PtrM4_035860, PtrM4_100560; 3-oxoacyl-[acyl-carrier-protein] synthase II: PtrM4_130040.
18) 3-Oxododecanoyl-[acp] => (3R)-3-Hydroxydodecanoyl-[acyl-carrier protein]. (3R)-3-Hydroxydodecanoyl-[acyl-carrier protein] + NADP+ <=> 3-Oxododecanoyl-[acp] + NADPH + H+ (R04964, EC 1.1.1.100, 2.3.1.86). Catalysed by 3-oxoacyl-[acyl-carrier protein] reductase: PtrM4_047470, PtrM4_150820, PtrM4_035110, PtrM4_083210; fatty acid synthase subunit alpha, fungi type: PtrM4_150040, PtrM4_035860, PtrM4_100560.
19) (3R)-3-Hydroxydodecanoyl-[acyl-carrier protein] => trans-Dodec-2-enoyl-[acp]. (3R)-3-Hydroxydodecanoyl-[acyl-carrier protein] <=> trans-Dodec-2-enoyl-[acp] + H2O (R04965, EC 2.3.1.86). Catalysed by fatty acid synthase subunit beta, fungi type: PtrM4_150030, PtrM4_035850.
20) trans-Dodec-2-enoyl-[acp] => Dodecanoyl-[acyl-carrier protein]. Dodecanoyl-[acyl-carrier protein] + NADP+ <=> trans-Dodec-2-enoyl-[acp] + NADPH + H+ (R04725, EC 2.3.1.86, 1.3.1.-). Catalysed by fatty acid synthase subunit beta, fungi type: PtrM4_150030, PtrM4_035850; mitochondrial enoyl-[acyl-carrier protein] reductase / trans-2-enoyl-CoA reductase: PtrM4_147380.
21) Dodecanoyl-[acyl-carrier protein] + Malonyl-[acyl-carrier protein] => 3-Oxotetradecanoyl-[acp]. Dodecanoyl-[acyl-carrier protein] + Malonyl-[acyl-carrier protein] <=> 3-Oxotetradecanoyl-[acp] + CO2 + Acyl-carrier protein (R04726, EC 2.3.1.179, 2.3.1.86). Catalysed by fatty acid synthase subunit alpha, fungi type: PtrM4_150040, PtrM4_035860, PtrM4_100560; 3-oxoacyl-[acyl-carrier-protein] synthase II: PtrM4_130040.
22) 3-Oxotetradecanoyl-[acp] => (3R)-3-Hydroxytetradecanoyl-[acyl-carrier protein]. (3R)-3-Hydroxytetradecanoyl-[acyl-carrier protein] + NADP+ <=> 3-Oxotetradecanoyl-[acp] + NADPH + H+ (R04566, EC 1.1.1.100, 2.3.1.86). Catalysed by 3-oxoacyl-[acyl-carrier protein] reductase: PtrM4_047470, PtrM4_150820, PtrM4_035110, PtrM4_083210; fatty acid synthase subunit alpha, fungi type: PtrM4_150040, PtrM4_035860, PtrM4_100560.
23) (3R)-3-Hydroxytetradecanoyl-[acyl-carrier protein] => trans-Tetradec-2-enoyl-[acp]. (3R)-3-Hydroxytetradecanoyl-[acyl-carrier protein] <=> trans-Tetradec-2-enoyl-[acp] + H2O (R04568, EC 2.3.1.86). Catalysed by fatty acid synthase subunit beta, fungi type: PtrM4_150030, PtrM4_035850.
24) trans-Tetradec-2-enoyl-[acp] => Tetradecanoyl-[acp]. Tetradecanoyl-[acp] + NADP+ <=> trans-Tetradec-2-enoyl-[acp] + NADPH + H+ (R04967, EC 2.3.1.86, 1.3.1.-). Catalysed by fatty acid synthase subunit beta, fungi type: PtrM4_150030, PtrM4_035850; mitochondrial enoyl-[acyl-carrier protein] reductase / trans-2-enoyl-CoA reductase: PtrM4_147380.
25) Tetradecanoyl-[acp] + Malonyl-[acyl-carrier protein] => 3-Oxohexadecanoyl-[acp]. Tetradecanoyl-[acp] + Malonyl-[acyl-carrier protein] <=> 3-Oxohexadecanoyl-[acp] + CO2 + Acyl-carrier protein (R04968, EC 2.3.1.179, 2.3.1.86). Catalysed by fatty acid synthase subunit alpha, fungi type: PtrM4_150040, PtrM4_035860, PtrM4_100560; 3-oxoacyl-[acyl-carrier-protein] synthase II: PtrM4_130040.
26) 3-Oxohexadecanoyl-[acp] => (3R)-3-Hydroxypalmitoyl-[acyl-carrier protein]. (3R)-3-Hydroxypalmitoyl-[acyl-carrier protein] + NADP+ <=> 3-Oxohexadecanoyl-[acp] + NADPH + H+ (R04543, EC 1.1.1.100, 2.3.1.86). Catalysed by 3-oxoacyl-[acyl-carrier protein] reductase: PtrM4_047470, PtrM4_150820, PtrM4_035110, PtrM4_083210; fatty acid synthase subunit alpha, fungi type: PtrM4_150040, PtrM4_035860, PtrM4_100560.
27) (3R)-3-Hydroxypalmitoyl-[acyl-carrier protein] => trans-Hexadec-2-enoyl-[acp]. (3R)-3-Hydroxypalmitoyl-[acyl-carrier protein] <=> trans-Hexadec-2-enoyl-[acp] + H2O (R04544, EC 2.3.1.86). Catalysed by fatty acid synthase subunit beta, fungi type: PtrM4_150030, PtrM4_035850.
28) trans-Hexadec-2-enoyl-[acp] => Hexadecanoyl-[acp]. Hexadecanoyl-[acp] + NADP+ <=> trans-Hexadec-2-enoyl-[acp] + NADPH + H+ (R04970, EC 2.3.1.86, 1.3.1.-). Catalysed by fatty acid synthase subunit beta, fungi type: PtrM4_150030, PtrM4_035850; mitochondrial enoyl-[acyl-carrier protein] reductase / trans-2-enoyl-CoA reductase: PtrM4_147380.

[Fatty acid biosynthesis, initiation (module M00082, complete in this genome)]
1) Acetyl-CoA => Malonyl-CoA. ATP + Acetyl-CoA + HCO3- <=> ADP + Orthophosphate + Malonyl-CoA (R00742, EC 6.4.1.2). Catalysed by acetyl-CoA carboxylase / biotin carboxylase 1: PtrM4_024500 (6338994).
2) Malonyl-CoA => Malonyl-[acyl-carrier protein]. Malonyl-CoA + Acyl-carrier protein <=> CoA + Malonyl-[acyl-carrier protein] (R01626, EC 2.3.1.39, 2.3.1.86). Catalysed by [acyl-carrier-protein] S-malonyltransferase: PtrM4_091810 (6342313); fatty acid synthase subunit beta, fungi type: PtrM4_150030, PtrM4_035850.
3) From the substrate of step 1: Acetyl-CoA => Acetyl-[acyl-carrier protein]. Acetyl-CoA + Acyl-carrier protein <=> CoA + Acetyl-[acyl-carrier protein] (R01624, EC 2.3.1.86). Catalysed by fatty acid synthase subunit beta, fungi type: PtrM4_150030, PtrM4_035850.
4) Acetyl-[acyl-carrier protein] + Malonyl-[acyl-carrier protein] => Acetoacetyl-[acp]. Reaction R04355 (PtrM4_150040, PtrM4_035860, PtrM4_100560, PtrM4_130040), as in step 1 of module M00083.

[beta-Oxidation (module M00087, partly present)]
1) Palmitoyl-CoA => trans-Hexadec-2-enoyl-CoA. Palmitoyl-CoA + FAD <=> trans-Hexadec-2-enoyl-CoA + FADH2 (R01279, EC 1.3.3.6, 1.3.8.7). Catalysed by acyl-CoA oxidase: PtrM4_089080 (6342574), PtrM4_052680 (6344987), PtrM4_089070 (90956217); acyl-CoA dehydrogenase: PtrM4_009420 (6340163), PtrM4_094160 (6342128), PtrM4_076070 (6348578).
2) trans-Hexadec-2-enoyl-CoA <=> (S)-3-Hydroxyhexadecanoyl-CoA. (S)-3-Hydroxyhexadecanoyl-CoA <=> trans-Hexadec-2-enoyl-CoA + H2O (R04738, EC 4.2.1.17). Catalysed by enoyl-CoA hydratase: PtrM4_067470 (6341365), PtrM4_146910 (6346821).
3) (S)-3-Hydroxyhexadecanoyl-CoA <=> 3-Oxopalmitoyl-CoA. Reaction R04737. No gene is listed for this step.
4) 3-Oxopalmitoyl-CoA <=> Tetradecanoyl-CoA + Acetyl-CoA. Tetradecanoyl-CoA + Acetyl-CoA <=> CoA + 3-Oxopalmitoyl-CoA (R03991, EC 2.3.1.16). Catalysed by acetyl-CoA acyltransferase 1: PtrM4_059410 (6340644), PtrM4_122260 (6343430), PtrM4_139920 (6345955), PtrM4_147090 (6346801).
5) Tetradecanoyl-CoA => trans-Tetradec-2-enoyl-CoA. Tetradecanoyl-CoA + FAD <=> trans-Tetradec-2-enoyl-CoA + FADH2 (R03990, EC 1.3.3.6, 1.3.8.7). Catalysed by acyl-CoA oxidase: PtrM4_089080, PtrM4_052680, PtrM4_089070; acyl-CoA dehydrogenase: PtrM4_009420, PtrM4_094160, PtrM4_076070.
6) trans-Tetradec-2-enoyl-CoA <=> (S)-3-Hydroxytetradecanoyl-CoA. (S)-3-Hydroxytetradecanoyl-CoA <=> trans-Tetradec-2-enoyl-CoA + H2O (R04740, EC 4.2.1.17). Catalysed by enoyl-CoA hydratase: PtrM4_067470, PtrM4_146910.
7) (S)-3-Hydroxytetradecanoyl-CoA <=> 3-Oxotetradecanoyl-CoA. Reaction R04739. No gene is listed for this step.
8) 3-Oxotetradecanoyl-CoA <=> Lauroyl-CoA + Acetyl-CoA. Lauroyl-CoA + Acetyl-CoA <=> CoA + 3-Oxotetradecanoyl-CoA (R03858, EC 2.3.1.16). Catalysed by acetyl-CoA acyltransferase 1: PtrM4_059410, PtrM4_122260, PtrM4_139920, PtrM4_147090.
9) Lauroyl-CoA => 2-trans-Dodecenoyl-CoA. Lauroyl-CoA + FAD <=> 2-trans-Dodecenoyl-CoA + FADH2 (R03857, EC 1.3.3.6, 1.3.8.7). Catalysed by acyl-CoA oxidase: PtrM4_089080, PtrM4_052680, PtrM4_089070; acyl-CoA dehydrogenase: PtrM4_009420, PtrM4_094160, PtrM4_076070.
10) 2-trans-Dodecenoyl-CoA <=> (S)-3-Hydroxydodecanoyl-CoA. (S)-3-Hydroxydodecanoyl-CoA <=> 2-trans-Dodecenoyl-CoA + H2O (R04170, EC 4.2.1.17). Catalysed by enoyl-CoA hydratase: PtrM4_067470, PtrM4_146910.
11) (S)-3-Hydroxydodecanoyl-CoA <=> 3-Oxododecanoyl-CoA. Reaction R04741. No gene is listed for this step.
12) 3-Oxododecanoyl-CoA <=> Decanoyl-CoA + Acetyl-CoA. Decanoyl-CoA + Acetyl-CoA <=> CoA + 3-Oxododecanoyl-CoA (R04742, EC 2.3.1.16). Catalysed by acetyl-CoA acyltransferase 1: PtrM4_059410, PtrM4_122260, PtrM4_139920, PtrM4_147090.
13) Decanoyl-CoA => trans-Dec-2-enoyl-CoA. Decanoyl-CoA + FAD <=> trans-Dec-2-enoyl-CoA + FADH2 (R04754, EC 1.3.3.6, 1.3.8.7). Catalysed by acyl-CoA oxidase: PtrM4_089080, PtrM4_052680, PtrM4_089070; acyl-CoA dehydrogenase: PtrM4_009420, PtrM4_094160, PtrM4_076070.
14) trans-Dec-2-enoyl-CoA <=> (S)-Hydroxydecanoyl-CoA. (S)-Hydroxydecanoyl-CoA <=> trans-Dec-2-enoyl-CoA + H2O (R04744, EC 4.2.1.17). Catalysed by enoyl-CoA hydratase: PtrM4_067470, PtrM4_146910.
15) (S)-Hydroxydecanoyl-CoA <=> 3-Oxodecanoyl-CoA. Reaction R04743. No gene is listed for this step.
16) 3-Oxodecanoyl-CoA <=> Octanoyl-CoA + Acetyl-CoA. Octanoyl-CoA + Acetyl-CoA <=> CoA + 3-Oxodecanoyl-CoA (R03778, EC 2.3.1.16). Catalysed by acetyl-CoA acyltransferase 1: PtrM4_059410, PtrM4_122260, PtrM4_139920, PtrM4_147090.
17) Octanoyl-CoA => trans-Oct-2-enoyl-CoA. Octanoyl-CoA + FAD <=> trans-Oct-2-enoyl-CoA + FADH2 (R03777, EC 1.3.3.6, 1.3.8.7). Catalysed by acyl-CoA oxidase: PtrM4_089080, PtrM4_052680, PtrM4_089070; acyl-CoA dehydrogenase: PtrM4_009420, PtrM4_094160, PtrM4_076070.
18) trans-Oct-2-enoyl-CoA <=> (S)-3-Hydroxyoctanoyl-CoA. (S)-3-Hydroxyoctanoyl-CoA <=> trans-Oct-2-enoyl-CoA + H2O (R04746, EC 4.2.1.17). Catalysed by enoyl-CoA hydratase: PtrM4_067470, PtrM4_146910.
19) (S)-3-Hydroxyoctanoyl-CoA <=> 3-Oxooctanoyl-CoA. Reaction R04745. No gene is listed for this step.
20) 3-Oxooctanoyl-CoA <=> Hexanoyl-CoA + Acetyl-CoA. Hexanoyl-CoA + Acetyl-CoA <=> CoA + 3-Oxooctanoyl-CoA (R04747, EC 2.3.1.16). Catalysed by acetyl-CoA acyltransferase 1: PtrM4_059410, PtrM4_122260, PtrM4_139920, PtrM4_147090.
21) Hexanoyl-CoA => trans-Hex-2-enoyl-CoA. Hexanoyl-CoA + FAD <=> trans-Hex-2-enoyl-CoA + FADH2 (R04751, EC 1.3.3.6, 1.3.8.5, 1.3.8.7). Catalysed by acyl-CoA oxidase: PtrM4_089080, PtrM4_052680, PtrM4_089070; acyl-CoA dehydrogenase: PtrM4_009420, PtrM4_094160, PtrM4_076070; short-chain 2-methylacyl-CoA dehydrogenase: PtrM4_118000 (6343082).
22) trans-Hex-2-enoyl-CoA <=> (S)-Hydroxyhexanoyl-CoA. (S)-Hydroxyhexanoyl-CoA <=> trans-Hex-2-enoyl-CoA + H2O (R04749, EC 4.2.1.17). Catalysed by enoyl-CoA hydratase: PtrM4_067470, PtrM4_146910.
23) (S)-Hydroxyhexanoyl-CoA <=> 3-Oxohexanoyl-CoA. Reaction R04748. No gene is listed for this step.
24) 3-Oxohexanoyl-CoA <=> Butanoyl-CoA + Acetyl-CoA. Acetyl-CoA + Butanoyl-CoA <=> CoA + 3-Oxohexanoyl-CoA (R01177, EC 2.3.1.16, 2.3.1.9). Catalysed by acetyl-CoA C-acetyltransferase: PtrM4_062380 (6340892), PtrM4_136780 (6346235); acetyl-CoA acyltransferase 1: PtrM4_059410, PtrM4_122260, PtrM4_139920, PtrM4_147090.
25) Butanoyl-CoA <=> Crotonoyl-CoA. Butanoyl-CoA + FAD <=> FADH2 + Crotonoyl-CoA (R01175, EC 1.3.3.6, 1.3.8.7). Catalysed by acyl-CoA oxidase: PtrM4_089080, PtrM4_052680, PtrM4_089070; acyl-CoA dehydrogenase: PtrM4_009420, PtrM4_094160, PtrM4_076070; short-chain 2-methylacyl-CoA dehydrogenase: PtrM4_118000.
26) Crotonoyl-CoA <=> (S)-3-Hydroxybutanoyl-CoA. (S)-3-Hydroxybutanoyl-CoA <=> Crotonoyl-CoA + H2O (R03026, EC 4.2.1.17). Catalysed by enoyl-CoA hydratase: PtrM4_067470, PtrM4_146910.
27) (S)-3-Hydroxybutanoyl-CoA <=> Acetoacetyl-CoA. Reaction R01975. No gene is listed for this step.
28) Acetoacetyl-CoA <=> Acetyl-CoA. 2 Acetyl-CoA <=> CoA + Acetoacetyl-CoA (R00238, EC 2.3.1.16, 2.3.1.9). Catalysed by acetyl-CoA C-acetyltransferase: PtrM4_062380, PtrM4_136780; acetyl-CoA acyltransferase 1: PtrM4_059410, PtrM4_122260, PtrM4_139920, PtrM4_147090.

[beta-Oxidation, peroxisome, VLCFA (module M00861, partly present)]
1) (6Z,9Z,12Z,15Z,18Z,21Z)-Tetracosahexaenoyl-CoA => (2E,6Z,9Z,12Z,15Z,18Z,21Z)-Tetracosaheptaenoyl-CoA. (6Z,9Z,12Z,15Z,18Z,21Z)-Tetracosahexaenoyl-CoA + Oxygen <=> (2E,6Z,9Z,12Z,15Z,18Z,21Z)-Tetracosaheptaenoyl-CoA + Hydrogen peroxide (R07934, EC 1.3.3.6). Catalysed by acyl-CoA oxidase: PtrM4_089080, PtrM4_052680, PtrM4_089070.
2) (2E,6Z,9Z,12Z,15Z,18Z,21Z)-Tetracosaheptaenoyl-CoA => (3R,6Z,9Z,12Z,15Z,18Z,21Z)-3-Hydroxytetracosahexaenoyl-CoA. Reaction R07935. No gene is listed for this step.
3) (3R,6Z,9Z,12Z,15Z,18Z,21Z)-3-Hydroxytetracosahexaenoyl-CoA => (6Z,9Z,12Z,15Z,18Z,21Z)-3-Oxotetracosahexaenoyl-CoA. Reaction R07936. No gene is listed for this step.
4) (6Z,9Z,12Z,15Z,18Z,21Z)-3-Oxotetracosahexaenoyl-CoA => (4Z,7Z,10Z,13Z,16Z,19Z)-Docosahexaenoyl-CoA. (4Z,7Z,10Z,13Z,16Z,19Z)-Docosahexaenoyl-CoA + Acetyl-CoA <=> CoA + (6Z,9Z,12Z,15Z,18Z,21Z)-3-Oxotetracosahexaenoyl-CoA (R07937, EC 2.3.1.16, 2.3.1.176). Catalysed by acetyl-CoA acyltransferase 1: PtrM4_059410, PtrM4_122260, PtrM4_139920, PtrM4_147090; sterol carrier protein 2: PtrM4_090450 (6342446).
5) New starting compound: (6Z,9Z,12Z,15Z,18Z)-Tetracosapentaenoyl-CoA => (2E,6Z,9Z,12Z,15Z,18Z)-Tetracosahexaenoyl-CoA. (6Z,9Z,12Z,15Z,18Z)-Tetracosapentaenoyl-CoA + Oxygen <=> (2E,6Z,9Z,12Z,15Z,18Z)-Tetracosahexaenoyl-CoA + Hydrogen peroxide (R07950, EC 1.3.3.6). Catalysed by acyl-CoA oxidase: PtrM4_089080, PtrM4_052680, PtrM4_089070.
6) (2E,6Z,9Z,12Z,15Z,18Z)-Tetracosahexaenoyl-CoA => (3R,6Z,9Z,12Z,15Z,18Z)-3-Hydroxytetracosapentaenoyl-CoA. Reaction R07951. No gene is listed for this step.
7) (3R,6Z,9Z,12Z,15Z,18Z)-3-Hydroxytetracosapentaenoyl-CoA => (6Z,9Z,12Z,15Z,18Z)-3-Oxotetracosapentaenoyl-CoA. Reaction R07952. No gene is listed for this step.
8) (6Z,9Z,12Z,15Z,18Z)-3-Oxotetracosapentaenoyl-CoA => (4Z,7Z,10Z,13Z,16Z)-Docosapentaenoyl-CoA. (4Z,7Z,10Z,13Z,16Z)-Docosapentaenoyl-CoA + Acetyl-CoA <=> CoA + (6Z,9Z,12Z,15Z,18Z)-3-Oxotetracosapentaenoyl-CoA (R07953, EC 2.3.1.16, 2.3.1.176). Catalysed by acetyl-CoA acyltransferase 1: PtrM4_059410, PtrM4_122260, PtrM4_139920, PtrM4_147090; sterol carrier protein 2: PtrM4_090450.

[Further reactions]
* trans-Hex-2-enoyl-CoA => Hexanoyl-CoA. trans-Hex-2-enoyl-CoA + NADPH + H+ <=> Hexanoyl-CoA + NADP+ (R06985, EC 1.3.1.38). Catalysed by mitochondrial enoyl-[acyl-carrier protein] reductase / trans-2-enoyl-CoA reductase: PtrM4_147380.
* trans-Oct-2-enoyl-CoA => Octanoyl-CoA. Octanoyl-CoA + NADP+ <=> trans-Oct-2-enoyl-CoA + NADPH + H+ (R03776, EC 1.3.1.38). Catalysed by mitochondrial enoyl-[acyl-carrier protein] reductase / trans-2-enoyl-CoA reductase: PtrM4_147380.
* trans-Dec-2-enoyl-CoA => Decanoyl-CoA. Decanoyl-CoA + NADP+ <=> trans-Dec-2-enoyl-CoA + NADPH + H+ (R04753, EC 1.3.1.38). Catalysed by mitochondrial enoyl-[acyl-carrier protein] reductase / trans-2-enoyl-CoA reductase: PtrM4_147380.
* 2-trans-Dodecenoyl-CoA => Lauroyl-CoA. Lauroyl-CoA + NADP+ <=> 2-trans-Dodecenoyl-CoA + NADPH + H+ (R03856, EC 1.3.1.38). Catalysed by mitochondrial enoyl-[acyl-carrier protein] reductase / trans-2-enoyl-CoA reductase: PtrM4_147380.
* trans-Tetradec-2-enoyl-CoA => Tetradecanoyl-CoA. Tetradecanoyl-CoA + NADP+ <=> trans-Tetradec-2-enoyl-CoA + NADPH + H+ (R03989, EC 1.3.1.38). Catalysed by mitochondrial enoyl-[acyl-carrier protein] reductase / trans-2-enoyl-CoA reductase: PtrM4_147380.
* trans-Hexadec-2-enoyl-CoA => Palmitoyl-CoA. Palmitoyl-CoA + NADP+ <=> trans-Hexadec-2-enoyl-CoA + NADPH + H+ (R01278, EC 1.3.1.38). Catalysed by mitochondrial enoyl-[acyl-carrier protein] reductase / trans-2-enoyl-CoA reductase: PtrM4_147380.
* Hexadecanoic acid => Palmitoyl-CoA. ATP + Hexadecanoic acid + CoA <=> AMP + Palmitoyl-CoA + Diphosphate (R01280, EC 6.2.1.3). Catalysed by long-chain-fatty-acid---CoA ligase: PtrM4_096770 (6341875), PtrM4_072130 (6349507).
* Hexadecanoyl-[acp] => 3-Oxostearoyl-[acp]. Hexadecanoyl-[acp] + Malonyl-[acyl-carrier protein] <=> 3-Oxostearoyl-[acp] + Acyl-carrier protein + CO2 (R07762, EC 2.3.1.179, 2.3.1.199). Catalysed by 3-oxoacyl-[acyl-carrier-protein] synthase II: PtrM4_130040; fatty acid elongase 3: PtrM4_131760 (6349204).
* 3-Oxostearoyl-[acp] => (3R)-3-Hydroxyoctadecanoyl-[acyl-carrier protein]. 3-Oxostearoyl-[acp] + NADPH + H+ <=> (3R)-3-Hydroxyoctadecanoyl-[acyl-carrier protein] + NADP+ (R07763, EC 1.1.1.100). Catalysed by 3-oxoacyl-[acyl-carrier protein] reductase: PtrM4_047470, PtrM4_150820, PtrM4_035110, PtrM4_083210.
* Hexadecanoyl-[acp] => Palmitoyl-CoA. Hexadecanoyl-[acp] + CoA <=> Palmitoyl-CoA + Acyl-carrier protein (R10700, EC 2.3.1.86). Catalysed by fatty acid synthase subunit beta, fungi type: PtrM4_150030, PtrM4_035850.
* Palmitoyl-CoA => Hexadecanoic acid. Palmitoyl-CoA + H2O <=> CoA + Hexadecanoic acid (R01274, EC 3.1.2.22). Catalysed by palmitoyl-protein thioesterase: PtrM4_121080 (6343323).
* Palmitoyl-CoA => 3-Oxostearoyl-CoA. Malonyl-CoA + Palmitoyl-CoA <=> 3-Oxostearoyl-CoA + CoA + CO2 (R07758, EC 2.3.1.199). Catalysed by fatty acid elongase 3: PtrM4_131760.
* 3-Oxostearoyl-CoA => 3-Hydroxyoctadecanoyl-CoA. 3-Oxostearoyl-CoA + NADPH + H+ <=> 3-Hydroxyoctadecanoyl-CoA + NADP+ (R07759, EC 1.1.1.330). Catalysed by 17beta-estradiol 17-dehydrogenase / very-long-chain 3-oxoacyl-CoA reductase: PtrM4_072040 (6349516).
* 3-Hydroxyoctadecanoyl-CoA => (2E)-Octadecenoyl-CoA. 3-Hydroxyoctadecanoyl-CoA <=> (2E)-Octadecenoyl-CoA + H2O (R07760, EC 4.2.1.134). Catalysed by very-long-chain (3R)-3-hydroxyacyl-CoA dehydratase: PtrM4_106680 (6344018), PtrM4_129950 (6347999).
* (2E)-Octadecenoyl-CoA => Stearoyl-CoA. (2E)-Octadecenoyl-CoA + NADPH + H+ <=> Stearoyl-CoA + NADP+ (R07761, EC 1.3.1.93). Catalysed by very-long-chain enoyl-CoA reductase: PtrM4_100730 (6344459).
* Links Stearoyl-CoA and Oleoyl-CoA. Stearoyl-CoA + 2 Ferrocytochrome b5 + Oxygen + 2 H+ <=> Oleoyl-CoA + 2 Ferricytochrome b5 + 2 H2O (R02222, EC 1.14.19.1). Catalysed by stearoyl-CoA desaturase (Delta-9 desaturase): PtrM4_072110 (6349510).
* Links Oleoyl-CoA and Linoleoyl-CoA. Oleoyl-CoA + 2 Ferrocytochrome b5 + Oxygen + 2 H+ <=> Linoleoyl-CoA + 2 Ferricytochrome b5 + 2 H2O (R11043, EC 1.14.19.6). Catalysed by omega-6 fatty acid desaturase / acyl-lipid omega-6 desaturase (Delta-12 desaturase): PtrM4_096950 (6341855).
* Malonate => Malonyl-CoA. ATP + Malonate + CoA <=> AMP + Diphosphate + Malonyl-CoA (R12300, EC 6.2.1.76, 6.2.1.-). Catalysed by malonyl-CoA/methylmalonyl-CoA synthetase: PtrM4_043330 (6345331).

[Modules complete in this genome]
* beta-Oxidation, acyl-CoA synthesis (M00086)
* Fatty acid elongation in endoplasmic reticulum (M00415)
* Fatty acid biosynthesis, initiation (M00082)
* Fatty acid biosynthesis, elongation (M00083)
